Treponema_pallidum_subsp._pallidum_str._Nichols_SEED_model (yw595/SEED): Pyruvate metabolism I: anaplerotic reactions, PEP
Organism: Treponema pallidum subsp. pallidum str. Nichols
3 reactions and 4 genes.
The model file names no subsystems; reactions are grouped by the subsystem or pathway that their identifiers have in BiGG, VMH, KEGG or MetaCyc, so a group may be only a fragment of its pathway.

reaction | equation | compartment | EC | gene rule | PMID
Oxaloacetate carboxy-lyase | Oxaloacetate + H+ => CO2 + Pyruvate | cytosol | 4.1.1.3 | peg.55 and peg.56 | -
ATP:pyruvate,orthophosphate phosphotransferase | ATP + Phosphate + Pyruvate + H+ <=> PPi + AMP + Phosphoenolpyruvate | cytosol | 2.7.9.1 | peg.742 | -
GTP:oxaloacetate carboxy-lyase (transphosphorylating) | Oxaloacetate + GTP + H+ => CO2 + GDP + Phosphoenolpyruvate | cytosol | 4.1.1.32 | peg.121 | -

Genes: peg.55, peg.56, peg.742, peg.121